Glyoxylate and dicarboxylate metabolism in Gardnerella vaginalis
Subsystem of 2702.522 (emmamglass/bacterialvaginosis_interactions), a genome-scale metabolic model of Gardnerella vaginalis. It holds 3 reactions and 4 genes.
The model file names no subsystems; reactions are grouped by the subsystem or pathway that their identifiers have in BiGG, VMH, KEGG or MetaCyc, so a group may be only a fragment of its pathway.
Identifiers like gvh:HMPREF9231_0868 are KEGG genes, often of other species, which seem to stand in for this genome's matching genes.

1. 1,2-Ethanediol:Nad+ Oxidoreductase (rxn01305_c), EC 1.1.1.77
   1,2-Ethanediol + NAD ⇌ Glycolaldehyde + NADH + H+  (cytosol)
   Genes: gvh:HMPREF9231_0868

2. Phosphoglycolate Phosphatase, Glyoxysomal (rxn35247_c), EC 3.1.3.18
   2-Phosphoglycolate + H2O → Glycolate + Phosphate  (cytosol)
   Genes: cgy:CGLY_10085 or gvh:HMPREF9231_0751

3. Formyltetrahydrofolate Hydrolase (rxn32194_c), EC 3.5.1.10
   H2O + 10-Formyltetrahydrofolate ⇌ Formate + H+ + Tetrahydrofolate  (cytosol)
   Genes: hae:halTADL_3051